2-Oxocarboxylic acid metabolism - Streptococcus suis ST1 (serotype 1)
KEGG pathway srp01210
Organism: Streptococcus suis ST1 (serotype 1) (Prokaryotes > Bacteria > Bacilli > Streptococcus)
Projected from a reference pathway through KEGG orthologs, so not all of it need apply to this organism.
Class: Pathway map

Valine/isoleucine biosynthesis, pyruvate => valine / 2-oxobutanoate => isoleucine (module M00019, complete in this genome):
(1) Pyruvate => (S)-2-Acetolactate. (S)-2-Acetolactate + CO2 <=> 2 Pyruvate (R00226, EC 2.2.1.6). Catalysed by acetolactate synthase I/II/III large subunit: SSUST1_1774; acetolactate synthase I/III small subunit: ilvH (SSUST1_1773).
(2) (S)-2-Acetolactate <=> 3-Hydroxy-3-methyl-2-oxobutanoic acid (R05071, EC 1.1.1.86). Catalysed by ketol-acid reductoisomerase: SSUST1_1772.
(3) 3-Hydroxy-3-methyl-2-oxobutanoic acid => (R)-2,3-Dihydroxy-3-methylbutanoate. (R)-2,3-Dihydroxy-3-methylbutanoate + NADP+ <=> 3-Hydroxy-3-methyl-2-oxobutanoic acid + NADPH + H+ (R04440, EC 1.1.1.86). Catalysed by ketol-acid reductoisomerase: SSUST1_1772.
* Alternative to steps 2-3: (S)-2-Acetolactate => (R)-2,3-Dihydroxy-3-methylbutanoate. (R)-2,3-Dihydroxy-3-methylbutanoate + NADP+ <=> (S)-2-Acetolactate + NADPH + H+ (R04439, EC 1.1.1.86). Catalysed by ketol-acid reductoisomerase: SSUST1_1772.
(4) (R)-2,3-Dihydroxy-3-methylbutanoate => 3-Methyl-2-oxobutanoic acid. (R)-2,3-Dihydroxy-3-methylbutanoate <=> 3-Methyl-2-oxobutanoic acid + H2O (R04441, EC 4.2.1.9). Catalysed by dihydroxy-acid dehydratase: SSUST1_1778.
(5) 3-Methyl-2-oxobutanoic acid <=> L-Valine. L-Valine + 2-Oxoglutarate <=> 3-Methyl-2-oxobutanoic acid + L-Glutamate (R01214, EC 2.6.1.42). Catalysed by branched-chain amino acid aminotransferase: SSUST1_1064.
(6) New starting compound: 2-Oxobutanoate => (S)-2-Aceto-2-hydroxybutanoate. Pyruvate + 2-Oxobutanoate <=> (S)-2-Aceto-2-hydroxybutanoate + CO2 (R08648, EC 2.2.1.6). Catalysed by acetolactate synthase I/II/III large subunit: SSUST1_1774; acetolactate synthase I/III small subunit: ilvH.
(7) (S)-2-Aceto-2-hydroxybutanoate <=> (R)-3-Hydroxy-3-methyl-2-oxopentanoate (R05069, EC 1.1.1.86). Catalysed by ketol-acid reductoisomerase: SSUST1_1772.
(8) (R)-3-Hydroxy-3-methyl-2-oxopentanoate => (R)-2,3-Dihydroxy-3-methylpentanoate. (R)-2,3-Dihydroxy-3-methylpentanoate + NADP+ <=> (R)-3-Hydroxy-3-methyl-2-oxopentanoate + NADPH + H+ (R05068, EC 1.1.1.86). Catalysed by ketol-acid reductoisomerase: SSUST1_1772.
(9) (R)-2,3-Dihydroxy-3-methylpentanoate => (S)-3-Methyl-2-oxopentanoic acid. (R)-2,3-Dihydroxy-3-methylpentanoate <=> (S)-3-Methyl-2-oxopentanoic acid + H2O (R05070, EC 4.2.1.9). Catalysed by dihydroxy-acid dehydratase: SSUST1_1778.
(10) (S)-3-Methyl-2-oxopentanoic acid <=> L-Isoleucine. L-Isoleucine + 2-Oxoglutarate <=> (S)-3-Methyl-2-oxopentanoic acid + L-Glutamate (R02199, EC 2.6.1.42). Catalysed by branched-chain amino acid aminotransferase: SSUST1_1064.

Citrate cycle, first carbon oxidation, oxaloacetate => 2-oxoglutarate (module M00010, complete in this genome):
(1) Oxaloacetate + Acetyl-CoA => Citrate. Citrate + CoA <=> Acetyl-CoA + H2O + Oxaloacetate (R00351, EC 2.3.3.1, 2.3.3.5). Catalysed by citrate synthase: SSUST1_0756.
(2) Citrate => Isocitrate. Citrate <=> cis-Aconitate + H2O (R01325, EC 4.2.1.3). Catalysed by aconitate hydratase: acnA (SSUST1_0755). Then: Isocitrate <=> cis-Aconitate + H2O (R01900, EC 4.2.1.3). Catalysed by aconitate hydratase: acnA. Alternatively: Citrate <=> Isocitrate (R01324, EC 4.2.1.3). Catalysed by aconitate hydratase: acnA.
(3) Isocitrate => 2-Oxoglutarate. Isocitrate + NADP+ <=> Oxalosuccinate + NADPH + H+ (R01899, EC 1.1.1.42). Catalysed by isocitrate dehydrogenase: SSUST1_0759. Then: Oxalosuccinate <=> 2-Oxoglutarate + CO2 (R00268, EC 1.1.1.42). Catalysed by isocitrate dehydrogenase: SSUST1_0759. Alternatively: Isocitrate + NADP+ <=> 2-Oxoglutarate + CO2 + NADPH + H+ (R00267, EC 1.1.1.42). Catalysed by isocitrate dehydrogenase: SSUST1_0759.

Leucine biosynthesis, 2-oxoisovalerate => 2-oxoisocaproate (module M00432, complete in this genome):
(1) 3-Methyl-2-oxobutanoic acid + Acetyl-CoA => alpha-Isopropylmalate. alpha-Isopropylmalate + CoA <=> Acetyl-CoA + 3-Methyl-2-oxobutanoic acid + H2O (R01213, EC 2.3.3.13). Catalysed by 2-isopropylmalate synthase: SSUST1_1843.
(2) alpha-Isopropylmalate => (2R,3S)-3-Isopropylmalate. alpha-Isopropylmalate <=> 2-Isopropylmaleate + H2O (R03968, EC 4.2.1.33). Catalysed by 3-isopropylmalate/(R)-2-methylmalate dehydratase large subunit: leuC (SSUST1_1841); 3-isopropylmalate/(R)-2-methylmalate dehydratase small subunit: leuD (SSUST1_1840). Then: (2R,3S)-3-Isopropylmalate <=> 2-Isopropylmaleate + H2O (R04001, EC 4.2.1.33). Catalysed by 3-isopropylmalate/(R)-2-methylmalate dehydratase large subunit: leuC; 3-isopropylmalate/(R)-2-methylmalate dehydratase small subunit: leuD.
(3) (2R,3S)-3-Isopropylmalate => 4-Methyl-2-oxopentanoate. (2R,3S)-3-Isopropylmalate + NAD+ <=> (2S)-2-Isopropyl-3-oxosuccinate + NADH + H+ (R04426, EC 1.1.1.85). Catalysed by 3-isopropylmalate dehydrogenase: SSUST1_1842. Then: 4-Methyl-2-oxopentanoate + CO2 <=> (2S)-2-Isopropyl-3-oxosuccinate (R01652). Non-enzymatic.

Isoleucine biosynthesis, pyruvate => 2-oxobutanoate (module M00535, partly present):
(1) Pyruvate => (R)-2-Methylmalate. Reaction R07399. No gene is listed for this step.
(2) (R)-2-Methylmalate => 2-Methylmaleate. (R)-2-Methylmalate <=> 2-Methylmaleate + H2O (R03896, EC 4.2.1.35). Catalysed by 3-isopropylmalate/(R)-2-methylmalate dehydratase large subunit: leuC; 3-isopropylmalate/(R)-2-methylmalate dehydratase small subunit: leuD.
(3) 2-Methylmaleate => D-erythro-3-Methylmalate. 2-Methylmaleate + H2O <=> D-erythro-3-Methylmalate (R03898, EC 4.2.1.35). Catalysed by 3-isopropylmalate/(R)-2-methylmalate dehydratase large subunit: leuC; 3-isopropylmalate/(R)-2-methylmalate dehydratase small subunit: leuD.
(4) D-erythro-3-Methylmalate => 2-Oxobutanoate. 2-Oxobutanoate + CO2 + NADH + H+ <=> D-erythro-3-Methylmalate + NAD+ (R00994, EC 1.1.1.85). Catalysed by 3-isopropylmalate dehydrogenase: SSUST1_1842.

Further reactions:
* L-Aspartate => 4-Phospho-L-aspartate. ATP + L-Aspartate <=> ADP + 4-Phospho-L-aspartate (R00480, EC 2.7.2.4). Catalysed by aspartate kinase: SSUST1_1693.
* 4-Phospho-L-aspartate => L-Aspartate 4-semialdehyde. L-Aspartate 4-semialdehyde + Orthophosphate + NADP+ <=> 4-Phospho-L-aspartate + NADPH + H+ (R02291, EC 1.2.1.11). Catalysed by aspartate-semialdehyde dehydrogenase: SSUST1_1106.
* 2-Oxoglutarate <=> L-Glutamate. L-Alanine + 2-Oxoglutarate <=> Pyruvate + L-Glutamate (R00258, EC 2.6.1.2). Catalysed by alanine-synthesizing transaminase: SSUST1_0353.
* 2-Oxoglutarate => Succinyl-CoA. 2-Oxoglutarate + CoA + NAD+ <=> Succinyl-CoA + CO2 + NADH + H+ (R08549, EC 1.2.1.105). Catalysed by dihydrolipoyl dehydrogenase: SSUST1_1723.
* 2-Oxoadipate => Glutaryl-CoA. 2-Oxoadipate + CoA + NAD+ <=> Glutaryl-CoA + CO2 + NADH + H+ (R01933, EC 1.2.1.-). Catalysed by dihydrolipoyl dehydrogenase: SSUST1_1723.
* Pyruvate => Acetyl-CoA. Pyruvate + CoA + NAD+ <=> Acetyl-CoA + CO2 + NADH + H+ (R00209, EC 1.2.1.104). Catalysed by pyruvate dehydrogenase E1 component subunit alpha: pdhA (SSUST1_1726); pyruvate dehydrogenase E1 component subunit beta: SSUST1_1725; dihydrolipoyl dehydrogenase: SSUST1_1723; pyruvate dehydrogenase E2 component (dihydrolipoyllysine-residue acetyltransferase): SSUST1_1724.
* (S)-2-Acetolactate => (R)-Acetoin. (S)-2-Acetolactate <=> (R)-Acetoin + CO2 (R02948, EC 4.1.1.5). Catalysed by acetolactate decarboxylase: aldB (SSUST1_1392).
* 3-Methyl-2-oxobutanoic acid => 2-Methylpropanoyl-CoA. 3-Methyl-2-oxobutanoic acid + CoA + NAD+ <=> 2-Methylpropanoyl-CoA + CO2 + NADH + H+ (R01210, EC 1.2.1.25). Catalysed by dihydrolipoyl dehydrogenase: SSUST1_1723.
* 2-Oxobutanoate <=> (S)-2-Aminobutanoate. (S)-2-Aminobutanoate + 2-Oxoglutarate <=> 2-Oxobutanoate + L-Glutamate (R10991, EC 2.6.1.42). Catalysed by branched-chain amino acid aminotransferase: SSUST1_1064.
* (S)-3-Methyl-2-oxopentanoic acid => (S)-2-Methylbutanoyl-CoA. (S)-3-Methyl-2-oxopentanoic acid + CoA + NAD+ <=> (S)-2-Methylbutanoyl-CoA + CO2 + NADH + H+ (R03171, EC 1.2.1.25). Catalysed by dihydrolipoyl dehydrogenase: SSUST1_1723.
* alpha-Isopropylmalate => (2R,3S)-3-Isopropylmalate. (2R,3S)-3-Isopropylmalate <=> alpha-Isopropylmalate (R10170, EC 4.2.1.33). Catalysed by 3-isopropylmalate/(R)-2-methylmalate dehydratase large subunit: leuC; 3-isopropylmalate/(R)-2-methylmalate dehydratase small subunit: leuD.
* (2R,3S)-3-Isopropylmalate => 4-Methyl-2-oxopentanoate. (2R,3S)-3-Isopropylmalate + NAD+ <=> 4-Methyl-2-oxopentanoate + CO2 + NADH + H+ (R10052, EC 1.1.1.85). Catalysed by 3-isopropylmalate dehydrogenase: SSUST1_1842.
* 4-Methyl-2-oxopentanoate <=> L-Leucine. L-Leucine + 2-Oxoglutarate <=> 4-Methyl-2-oxopentanoate + L-Glutamate (R01090, EC 2.6.1.42). Catalysed by branched-chain amino acid aminotransferase: SSUST1_1064.
* 4-Methyl-2-oxopentanoate => 3-Methylbutanoyl-CoA. 4-Methyl-2-oxopentanoate + CoA + NAD+ <=> 3-Methylbutanoyl-CoA + CO2 + NADH + H+ (R01651, EC 1.2.1.25). Catalysed by dihydrolipoyl dehydrogenase: SSUST1_1723.
* 2-(2'-Methylthio)ethylmalic acid <=> 3-(2'-Methylthio)ethylmalic acid (R08620, EC 4.2.1.170). Catalysed by 3-isopropylmalate/(R)-2-methylmalate dehydratase large subunit: leuC.
* Links 2-Oxo-5-methylthiopentanoic acid and Homomethionine. 2-Oxo-5-methylthiopentanoic acid + L-Amino acid <=> Homomethionine + 2-Oxo acid (R08622, EC 2.6.1.-). Catalysed by branched-chain amino acid aminotransferase: SSUST1_1064.
* 2-(3'-Methylthio)propylmalic acid <=> 3-(3'-Methylthio)propylmalic acid (R08624, EC 4.2.1.170). Catalysed by 3-isopropylmalate/(R)-2-methylmalate dehydratase large subunit: leuC.
* Links 2-Oxo-6-methylthiohexanoic acid and Dihomomethionine. 2-Oxo-6-methylthiohexanoic acid + L-Amino acid <=> Dihomomethionine + 2-Oxo acid (R08626, EC 2.6.1.-). Catalysed by branched-chain amino acid aminotransferase: SSUST1_1064.
* 2-(4'-Methylthio)butylmalic acid <=> 3-(4'-Methylthio)butylmalic acid (R08628, EC 4.2.1.170). Catalysed by 3-isopropylmalate/(R)-2-methylmalate dehydratase large subunit: leuC.
* 2-(5'-Methylthio)pentylmalic acid <=> 3-(5'-Methylthio)pentylmalic acid (R08634, EC 4.2.1.170). Catalysed by 3-isopropylmalate/(R)-2-methylmalate dehydratase large subunit: leuC.
* 2-(6'-Methylthio)hexylmalic acid <=> 3-(6'-Methylthio)hexylmalic acid (R08641, EC 4.2.1.170). Catalysed by 3-isopropylmalate/(R)-2-methylmalate dehydratase large subunit: leuC.
* 2-(7'-Methylthio)heptylmalic acid <=> 3-(7'-Methylthio)heptylmalic acid (R08645, EC 4.2.1.170). Catalysed by 3-isopropylmalate/(R)-2-methylmalate dehydratase large subunit: leuC.

Modules complete in this genome:
* Valine/isoleucine biosynthesis, pyruvate => valine / 2-oxobutanoate => isoleucine (M00019)
* Citrate cycle, first carbon oxidation, oxaloacetate => 2-oxoglutarate (M00010)
* Leucine biosynthesis, 2-oxoisovalerate => 2-oxoisocaproate (M00432)
* Pyruvate oxidation, pyruvate => acetyl-CoA (M00307)
